One subsystem of AGORA2 Klebsiella pneumoniae subsp pneumoniae ST512 K30BO, a genome-scale metabolic model of Klebsiella pneumoniae subsp pneumoniae ST512 K30BO, version 2.01: 17 reactions and 32 genes.
Reactions are grouped by the subsystem they have in other AGORA2 strains.

reaction | equation | compartment | EC | gene rule | PMID
CDPglucose 4,6-hydro-lyase | CDPglucose -> CDP-4-dehydro-6-deoxy-D-glucose + H2O | cytoplasm | 4.2.1.45 | BN18_RS20600 or WP_004151699.1 | -
UDPglucosamine 4-epimerase | UDP-glucosamine <-> UDP-galactosamine | cytoplasm | - | BN18_RS13805 or WP_002895150.1 | -
UDPgalactopyranose mutase | UDP-D-galactose(2-) -> UDP-D-galacto-1,4-furanose | cytoplasm | 5.4.99.9 | BN18_RS14810 or WP_004207468.1 | -
Phosphoacetylglucosamine Mutase | N-acetyl-D-glucosamine 6-phosphate(2-) <-> N-Acetyl-D-glucosamine 1-phosphate | cytoplasm | 5.4.2.3 | WP_004151380.1 or BN18_RS01985 | -
UDP-N-Acetylglucosamine Diphosphorylase | N-Acetyl-D-glucosamine 1-phosphate + H+ + UTP -> Diphosphate + UDP-N-acetyl-alpha-D-glucosamine(2-) | cytoplasm | 2.7.7.23 | (BN18_RS19255 and BN18_RS19255) or WP_002920566.1 or BN18_RS05185 | -
UDP-N-acetylglucosamine 2-epimerase | UDP-N-acetyl-alpha-D-glucosamine(2-) <-> UDP-N-acetyl-D-mannosamine | cytoplasm | 5.1.3.14 | BN18_RS17560 | -
UDP-N-acetyl-D-mannosamine oxidoreductase | H2O + 2 NAD+ + UDP-N-acetyl-D-mannosamine -> 3 H+ + 2 NADH + UDP-N-acetyl-D-mannosaminouronate | cytoplasm | 1.1.1.336 | BN18_RS17555 or WP_002883302.1 | -
UDP-N-acetyl-D-glucosamine 2-epimerase (Hydrolysis) | H2O + UDP-N-acetyl-alpha-D-glucosamine(2-) <-> N-acetyl-D-mannosamine + H+ + UDP | cytoplasm | 3.2.1.183, 5.1.3.14, 5.1.3.7 | BN18_RS17560 | -
N-Acetyl-D-Mannosamine Kinase | N-acetyl-D-mannosamine + ATP -> N-acetyl-D-mannosamine 6-phosphate(2-) + ADP + H+ | cytoplasm | 2.7.1.60 | BN18_RS01575 | -
N-acetylmannosamine 6-phosphate epimerase | N-acetyl-D-mannosamine 6-phosphate(2-) <-> N-acetyl-D-glucosamine 6-phosphate(2-) | cytoplasm | 5.1.3.9 | BN18_RS15905 or WP_002918463.1 | -
N-Acetylglucosamine-6-Phosphate Deacetylase | N-acetyl-D-glucosamine 6-phosphate(2-) + H2O -> Acetate + D-Glucosamine 6-phosphate | cytoplasm | 3.5.1.25 | WP_002894747.1 or BN18_RS17440 | -
Glucosamine-6-Phosphate Deaminase | D-Glucosamine 6-phosphate + H2O -> D-Fructose 6-phosphate + Ammonium | cytoplasm | 3.5.99.6 | WP_004151545.1 or WP_002894749.1 or BN18_RS17435 | -
Glutamine-Fructose-6-Phosphate Transaminase | D-Fructose 6-phosphate + L-glutamine -> D-Glucosamine 6-phosphate + L-glutamate | cytoplasm | 2.6.1.16 | BN18_RS20555 or BN18_RS02125 or BN18_RS19260 or BN18_RS02120 or BN18_RS22580 | -
N-Acetyl-D-mannosamine 6-phosphate hydrolase | N-acetyl-D-mannosamine + phosphate <-> N-acetyl-D-mannosamine 6-phosphate(2-) + H2O | cytoplasm | - | WP_002911505.1 | -
UDP-N-Acetylglucosamine 4-Epimerase | UDP-N-acetyl-alpha-D-glucosamine(2-) <-> UDP-N-acetyl-D-galactosamine(2-) | cytoplasm | 5.1.3.7 | BN18_RS13805 or BN18_RS13805 or WP_002895150.1 | -
UDP-N-acetylglucosamine acyltransferase | (R)-3-Hydroxytetradecanoyl-[acyl-carrier protein] + UDP-N-acetyl-alpha-D-glucosamine(2-) <-> acyl carrier protein + UDP-3-O-(3-hydroxytetradecanoyl)-N-acetylglucosamine | cytoplasm | 2.3.1.129 | WP_002889371.1 or BN18_RS19940 | -
UDP-N-acetylglucosamine 1-carboxyvinyltransferase (EC 2.5.1.7) | Phosphoenolpyruvate + UDP-N-acetyl-alpha-D-glucosamine(2-) <-> phosphate + UDP-N-acetyl-3-O-(1-carboxyvinyl)-D-glucosamine | cytoplasm | 2.5.1.7 | WP_002918382.1 or BN18_RS16040 | -

Genes: WP_004151380.1, BN18_RS01985, WP_002894747.1, BN18_RS17440, BN18_RS15905, WP_002918463.1, BN18_RS01575, WP_002911505.1, BN18_RS20600, WP_004151699.1, BN18_RS13805, WP_002895150.1, WP_004151545.1, WP_002894749.1, BN18_RS17435, BN18_RS20555, BN18_RS02125, BN18_RS19260, BN18_RS02120, BN18_RS22580, BN18_RS17555, WP_002883302.1, BN18_RS17560, WP_002889371.1, BN18_RS19940, WP_002918382.1, BN18_RS16040, BN18_RS19255, WP_002920566.1, BN18_RS05185, BN18_RS14810, WP_004207468.1

Subsystem: Aminosugar metabolism